One subsystem of Staphylococcus aureus subsp. aureus Mu50 (ModelSEED/ProjectNotebooks), a genome-scale metabolic model of Staphylococcus aureus subsp. aureus Mu50: 19 reactions and 17 genes.
The model file names no subsystems; reactions are grouped by the subsystem or pathway that their identifiers have in BiGG, VMH, KEGG or MetaCyc, so a group may be only a fragment of its pathway.

1. L-Aspartate:2-oxoglutarate aminotransferase, EC 2.6.1.57, 2.6.1.78
   Pretyrosine + Oxaloacetate <-> Prephenate + L-Aspartate  (cytosol)
   Genes: peg_724

2. Prephenate hydro-lyase (decarboxylating), EC 4.2.1.51, 4.2.1.91
   Prephenate + H+ -> Phenylpyruvate + CO2 + H2O  (cytosol)
   Genes: peg_1915

3. Prephenate:NAD+ oxidoreductase(decarboxylating), EC 1.3.1.12
   Prephenate + NAD -> CO2 + p-hydroxyphenylpyruvate + NADH  (cytosol)
   Genes: peg_1365

4. Prephenate:NADP+ oxidoreductase(decarboxylating), EC 1.3.1.13
   Prephenate + NADP -> NADPH + CO2 + p-hydroxyphenylpyruvate  (cytosol)
   Genes: peg_1365

5. Shikimate:NADP+ 5-oxidoreductase, EC 1.1.1.25, 1.1.1.282
   Shikimate + NADP <-> NADPH + H+ + 3-Dehydroshikimate  (cytosol)
   Genes: peg_1596

6. ATP:shikimate 3-phosphotransferase, EC 2.7.1.71
   Shikimate + ATP <-> ADP + 3-phosphoshikimate  (cytosol)
   Genes: peg_1538

7. Phosphoenolpyruvate:3-phosphoshikimate, EC 2.5.1.19
   Phosphoenolpyruvate + 3-phosphoshikimate <-> H+ + Phosphate + 5-O--1-Carboxyvinyl-3-phosphoshikimate  (cytosol)
   Genes: peg_1464

8. 5-O-(1-Carboxyvinyl)-3-phosphoshikimate phosphate-lyase, EC 4.2.3.5
   5-O--1-Carboxyvinyl-3-phosphoshikimate -> H+ + Phosphate + Chorismate  (cytosol)
   Genes: peg_1466

9. Chorismate pyruvate-lyase (amino-accepting), EC 4.1.3.27
   NH3 + Chorismate -> Anthranilate + H+ + Pyruvate + H2O  (cytosol)
   Genes: peg_1367 and peg_1368

10. N-(5-Phospho-D-ribosyl)anthranilate:pyrophosphate, EC 2.4.2.18
   PRPP + Anthranilate -> PPi + N-5-phosphoribosyl-anthranilate  (cytosol)
   Genes: peg_1369

11. N-(5-Phospho-beta-D-ribosyl)anthranilate ketol-isomerase, EC 5.3.1.24
   N-5-phosphoribosyl-anthranilate <-> 1-(2-carboxyphenylamino)-1-deoxyribulose 5-phosphate  (cytosol)
   Genes: peg_1371

12. 1-(2-Carboxyphenylamino)-1-deoxy-D-ribulose-5-phosphate, EC 4.1.1.48
   H+ + 1-(2-carboxyphenylamino)-1-deoxyribulose 5-phosphate -> CO2 + Indoleglycerol phosphate + H2O  (cytosol)
   Genes: peg_1370

13. (1S,2R)-1-C-(indol-3-yl)glycerol 3-phosphate, EC 4.1.2.8, 4.2.1.20
   Indoleglycerol phosphate <-> Glyceraldehyde3-phosphate + indol  (cytosol)
   Genes: peg_1373 and peg_1372

14. L-Serine hydro-lyase (adding indoleglycerol-phosphate), EC 4.2.1.122, 4.2.1.20
   L-Serine + indol <-> H2O + L-Tryptophan  (cytosol)
   Genes: peg_1373 and peg_1372

15. Chorismate pyruvate-lyase (amino-accepting), EC 4.1.3.27
   L-Glutamine + Chorismate -> L-Glutamate + Anthranilate + H+ + Pyruvate  (cytosol)
   Genes: peg_1367 and peg_1368

16. Chorismate pyruvatemutase, EC 5.4.99.5
   Chorismate -> Prephenate  (cytosol)
   Genes: peg_1737

17. Phosphoenolpyruvate:D-erythrose-4-phosphate, EC 2.5.1.54, 4.1.2.15
   D-Erythrose4-phosphate + H2O + Phosphoenolpyruvate -> DAHP + H+ + Phosphate  (cytosol)
   Genes: peg_1737

18. 2-Dehydro-3-deoxy-D-arabino-heptonate 7-phosphate phosphate-lyase, EC 4.2.3.4
   DAHP -> 5-Dehydroquinate + H+ + Phosphate  (cytosol)
   Genes: peg_1465

19. 3-Dehydroquinate hydro-lyase, EC 4.2.1.10
   5-Dehydroquinate -> 3-Dehydroshikimate + H2O  (cytosol)
   Genes: peg_829

Subsystem: Phenylalanine, tyrosine and tryptophan biosynthesis